Halo_GEM_v1.1 (Halo-GEM): uracil degradation I (reductive)
Organism: an organism that the file does not name
3 reactions and 4 genes.

1. dihydrouracil dehydrogenase;dihydropyrimidine dehydrogenase;dihydropyrimidine dehydrogenase (NADP+), EC 1.3.1.2
   5,6-dihydrouracil + NADP+ <-> NADPH + H+ + Uracil  (cytosol)
   Genes: TD01GL003346 or TD01GL003347

2. dihydropyrimidinase;dihydrouracil amidohydrolase;5,6-dihydrouracil dihydropyrimidinase;dihydrouracil hydrolase;dihydropyrimidase, EC 3.5.2.2
   H2O + 5,6-dihydrouracil <-> 3-ureidopropanoate + H+  (cytosol)
   Genes: TD01GL003345

3. beta-ureidopropionase;beta-alanine synthase, EC 3.5.1.6
   3-ureidopropanoate + H2O + 2 H+ -> ammonium + Beta-Alanine + CO2  (cytosol)
   Genes: TD01GL003344

Genes: TD01GL003346, TD01GL003347, TD01GL003345, TD01GL003344